Folate metabolism in Bacillus cereus ATCC 4342
Subsystem of AGORA2 Bacillus cereus ATCC 4342, a genome-scale metabolic model of Bacillus cereus ATCC 4342, version 2.01. It holds 30 reactions and 42 genes.

- chorismate + L-glutamine => 4-amino-4-deoxychorismate + L-glutamate in the cytosol. 4-amino-4-deoxychorismate synthase (EC 2.6.1.85), encoded by 526977.3.958_22.peg or 526977.3.959_21.peg. MetaNetX MNXR30623.
- 4-amino-4-deoxychorismate => 4-Aminobenzoate + H+ + Pyruvate in the cytosol. 4-aminobenzoate synthase (EC 4.1.3.38), encoded by 526977.3.960.peg. MetaNetX MNXR467.
- 2-Amino-4-hydroxy-6-hydroxymethyl-7,8-dihydropteridine + 4-Aminobenzoate => Dihydropteroate + H2O in the cytosol. dihydropteroate synthase (EC 2.5.1.15), encoded by (BF35_RS13315 or WP_033685876.1) or WP_000664612.1. MetaNetX MNXR1587.
- ATP + Dihydropteroate + L-glutamate => ADP + 7,8-Dihydrofolate + H+ + phosphate in the cytosol. dihydrofolate synthase (EC 6.3.2.12), encoded by 526977.3.4239_11_19.peg. MetaNetX MNXR32670.
- 7,8-Dihydrofolate + NADP+ <=> Folate + NADPH in the cytosol. dihydrofolate reductase (EC 1.5.1.3), encoded by BF35_RS10405 or WP_000637204.1 or BF35_RS02865. MetaNetX MNXR2269.
- 7,8-Dihydrofolate + H+ + NADPH <=> NADP+ + 5,6,7,8-Tetrahydrofolate in the cytosol. Dihydrofolate Reductase (EC 1.5.1.3), encoded by 526977.3.1793_12.peg or 526977.3.189_12.peg or 526977.3.2888_12.peg or 526977.3.961_16.peg. Rhea 15012; KEGG R00939; MetaNetX MNXR97401.
- 5-formyltetrahydrofolate(2-) + L-glutamate <=> H+ + N-Formyl-L-glutamate + 5,6,7,8-Tetrahydrofolate in the cytosol. 5-Formyltetrahydrofolate:L-glutamate N-formiminotransferase, encoded by BF35_RS21895 or WP_000598787.1.
- ATP + L-glutamate + 5,6,7,8-Tetrahydrofolate => ADP + H+ + phosphate + Tetrahydrofolyl-[Glu](2) in the cytosol. TetrahydrofolateL-glutamate gamma-ligase (ADP-forming) (EC 6.3.2.17), encoded by 526977.3.4239_11_19.peg. MetaNetX MNXR82872.
- ATP + Formate + 5,6,7,8-Tetrahydrofolate => 10-Formyltetrahydrofolate + ADP + phosphate in the cytosol. Formate-Tetrahydrofolate Ligase (EC 6.3.2.17), encoded by BF35_RS03410 or WP_002021190.1. MetaNetX MNXR2319.
- 10-Formyltetrahydrofolate + ATP + 4 L-glutamate => 10-formyltetrahydrofolate-[Glu](5) + ADP + 3 H2O + H+ + phosphate in the cytosol. Folylpolyglutamate Synthetase (10Fthf) (EC 6.3.2.17), encoded by BF35_RS18720 and BF35_RS18720. MetaNetX MNXR81305.
- H2O + 5,10-Methenyltetrahydrofolate <=> 10-Formyltetrahydrofolate + H+ in the cytosol. Methenyltetrahydrofolate Cyclohydrolase (EC 3.5.4.9), encoded by (BF35_RS03410 or WP_002021190.1) or (BF35_RS20180 and BF35_RS20180). Rhea 23703; KEGG R01655; MetaNetX MNXR101748.
- 5-Formiminotetrahydrofolate + L-glutamate <=> N-Formimidoyl-L-glutamate + H+ + 5,6,7,8-Tetrahydrofolate in the cytosol. Glutamate formiminotransferase (EC 2.1.2.5) @ Glutamate formyltransferase, encoded by BF35_RS21895 or WP_000598787.1. MetaNetX MNXR32839.
- Glycine + NAD+ + 5,6,7,8-Tetrahydrofolate => CO2 + 5,10-Methylenetetrahydrofolate + NADH + Ammonium in the cytosol. Glycine Cleavage System (EC 2.1.2.10), encoded by BF35_RS11980 or WP_000088567.1. MetaNetX MNXR83036.
- 5-Methyltetrahydrofolate + NADP+ <=> 2 H+ + 5,10-Methylenetetrahydrofolate + NADPH in the cytosol. methylenetetrahydrofolate reductase NADPH2 (EC 1.5.1.20), encoded by BF35_RS19740. MetaNetX MNXR3645.
- 5,10-Methylenetetrahydrofolate + NADP+ <=> 5,10-Methenyltetrahydrofolate + NADPH in the cytosol. Methylenetetrahydrofolate Dehydrogenase (NADP) (EC 1.5.1.5), encoded by BF35_RS20180 and BF35_RS20180. Rhea 22815; KEGG R01220; MetaNetX MNXR101749.
- 5-formyltetrahydrofolate(2-) + H+ <=> H2O + 5,10-Methenyltetrahydrofolate in the cytosol. aminomethyltransferase, encoded by BF35_RS11980 or WP_000088567.1. MetaNetX MNXR2272.
- N2-Formyl-N1-(5-phospho-D-ribosyl)glycinamide + 2 H+ + 5,6,7,8-Tetrahydrofolate <=> N1-(5-Phospho-D-ribosyl)glycinamide + H2O + 5,10-Methenyltetrahydrofolate in the cytosol. rxn03005, encoded by BF35_RS11980 or WP_000088567.1.
- ATP + 7,8-Dihydrofolate + Formate <=> 10-Formyldihydrofolate + ADP + phosphate in the cytosol. Formate:dihydrofolate ligase (ADP-forming), encoded by WP_000711599.1.
- 2-Amino-4-hydroxy-6-hydroxymethyl-7,8-dihydropteridine diphosphate + 4-Aminobenzoate => Dihydropteroate + Diphosphate in the cytosol. dihydropteroate synthase (EC 2.5.1.15), encoded by 526977.3.961_16.peg. MetaNetX MNXR69004.
- 7,8-dihydroneopterin 3-triphosphate(4-) + 3 H2O => Dihydroneopterin + 2 H+ + 3 phosphate in the cytosol. alkaline phosphatase (Dihydroneopterin) (EC 3.1.3.1), encoded by WP_002022120.1 or WP_000437065.1 or WP_001292066.1 or WP_000454749.1 or WP_000714933.1 or WP_000418918.1 or WP_000434860.1 or BF35_RS26230 or BF35_RS19280. MetaNetX MNXR603.
- Dihydroneopterin => 2-Amino-4-hydroxy-6-hydroxymethyl-7,8-dihydropteridine + glycolaldehyde in the cytosol. dihydroneopterin aldolase (EC 4.1.2.25), encoded by 526977.3.962_7.peg. MetaNetX MNXR1567.
- 2-Amino-4-hydroxy-6-hydroxymethyl-7,8-dihydropteridine + ATP => 2-Amino-4-hydroxy-6-hydroxymethyl-7,8-dihydropteridine diphosphate + AMP + H+ in the cytosol. 2-amino-4-hydroxy-6-hydroxymethyldihydropteridine diphosphokinase (EC 2.7.6.3), encoded by 526977.3.963.peg. MetaNetX MNXR55638.
- meso-2,6-Diaminoheptanedioate + H2O + NADP+ <=> H+ + L-2-Amino-6-oxopimelate + NADPH + Ammonium in the cytosol. Meso-diaminopimelate D-dehydrogenase (EC 1.4.1.16), encoded by 526977.3.998.peg. MetaNetX MNXR93769.
- 7,8-dihydroneopterin 3-triphosphate(4-) + H2O => Dihydroneopterin monophosphate + H+ + Diphosphate in the cytosol. Dihydroneopterin triphosphate pyrophosphatase (EC 3.6.1.-), no gene assigned. MetaNetX MNXR1717.
- Dihydroneopterin monophosphate + H2O => Dihydroneopterin + phosphate in the cytosol. Dihydroneopterin monophosphate dephosphorylase (EC 3.6.1.-), no gene assigned. MetaNetX MNXR1716.
- 5-formyltetrahydrofolate(2-) + ATP => ADP + 5,10-Methenyltetrahydrofolate + phosphate in the cytosol. 5-Formethyltetrahydrofolate Cyclo-Ligase (EC 6.3.3.2), encoded by BF35_RS19690 or WP_001206427.1 or WP_000366592.1. Rhea 10491; KEGG R02301; MetaNetX MNXR99668.
- GTP + H2O => Formamidopyrimidine nucleoside triphosphate in the cytosol. GTP 7, 8-8, 9-Dihydrolase (EC 3.5.4.16), encoded by BF35_RS06105 or (BF35_RS26085 or WP_000531411.1). MetaNetX MNXR2834.
- Formamidopyrimidine nucleoside triphosphate + H2O => 2,5-Diaminopyrimidine nucleoside triphosphate + Formate + H+ in the cytosol. Formamidopyrimidine Nucleoside Triphosphate 7, 8-8, 9-Dihydrolase (EC 3.5.4.16), encoded by BF35_RS06105 or (BF35_RS26085 or WP_000531411.1). MetaNetX MNXR85297.
- 2,5-Diaminopyrimidine nucleoside triphosphate => 2,5-Diamino-6-(5-triphosphoryl-3,4-trihydroxy-2-oxopentyl)- amino-4-oxopyrimidine in the cytosol. GTP 7, 8-8, 9-Dihydrolase (EC 3.5.4.16), encoded by BF35_RS06105 or (WP_000531411.1 or BF35_RS26085). MetaNetX MNXR74388.
- 7,8-dihydroneopterin 3-triphosphate(4-) + H2O => 2,5-Diamino-6-(5-triphosphoryl-3,4-trihydroxy-2-oxopentyl)- amino-4-oxopyrimidine in the cytosol. 2-Amino-4-Hydroxy-6- (Erythro-1, 2, 3-Trihydroxypropyl) Dihydropteridine Triphosphate 7, 8-8, 9-Dihydrolase (EC 3.5.4.16), encoded by BF35_RS06105 or (BF35_RS26085 or WP_000531411.1). MetaNetX MNXR74304.

Genes: BF35_RS21895, WP_000598787.1, 526977.3.960.peg, 526977.3.958_22.peg, 526977.3.959_21.peg, WP_002022120.1, WP_000437065.1, WP_001292066.1, WP_000454749.1, WP_000714933.1, WP_000418918.1, WP_000434860.1, BF35_RS26230, BF35_RS19280, 526977.3.998.peg, BF35_RS10405, WP_000637204.1, BF35_RS02865, 526977.3.1793_12.peg, 526977.3.189_12.peg, 526977.3.2888_12.peg, 526977.3.961_16.peg, 526977.3.4239_11_19.peg, 526977.3.962_7.peg, BF35_RS13315, WP_033685876.1, WP_000664612.1, WP_000711599.1, BF35_RS11980, WP_000088567.1, BF35_RS18720, BF35_RS19690, WP_001206427.1, WP_000366592.1, BF35_RS03410, WP_002021190.1, 526977.3.963.peg, BF35_RS19740, BF35_RS20180, BF35_RS06105, BF35_RS26085, WP_000531411.1